Recon2.2_FBC_trimmed_final (PhysiCelldFBA/dfba_sbml_models): Glyoxylate and dicarboxylate metabolism
Organism: an organism or community that the file does not name
7 reactions and 13 genes.
The model file names no subsystems; reactions are grouped by the subsystem or pathway that their identifiers have in BiGG, VMH, KEGG or MetaCyc, so a group may be only a fragment of its pathway.

reaction | equation | compartment | EC | gene rule | PMID
GLYCTO1p: Glycolate oxidase, peroxisome | glycolate + dioxygen -> glyoxylate + hydrogen peroxide | peroxisome | 1.1.3.15 | HGNC_4809 or HGNC_4810 | -
GLXO2p: glyoxylate oxidase, peroxisomal | glyoxylate + water + dioxygen -> hydrogen peroxide + proton + oxalate(2-) | peroxisome | 1.2.3.5 | HGNC_4809 or HGNC_4810 | -
HPYRDC: hydroxypyruvate decarboxylase | proton + 3-hydroxypyruvate -> carbon dioxide + glycolaldehyde | cytoplasm | 4.1.1.40 | - | -
KHK2: ketohexokinase (D-xylulose) | ATP(4-) + D-xylulose -> ADP(3-) + proton + D-ribulose 1-phosphate | cytoplasm | - | HGNC_6315 | -
FBA4: D-Fructose 1-phosphate D-glyceraldehyde-3-phosphate-lyase | D-ribulose 1-phosphate -> glycerone phosphate(2-) + glycolaldehyde | cytoplasm | 4.1.2.19 | HGNC_414 or HGNC_417 or HGNC_418 | -
GLXO1: glyoxylate oxidase | glyoxylate + water + NAD(1-) -> 2 proton + NADH(2-) + oxalate(2-) | cytoplasm | - | HGNC_19708 or HGNC_21481 or HGNC_28335 or HGNC_30866 or (HGNC_6535 and HGNC_6541) or HGNC_6535 or HGNC_6541 or HGNC_6544 | -
HPYRR2x: hydroxypyruvate reductase (NADH) | proton + 3-hydroxypyruvate + NADH(2-) -> glycerate + NAD(1-) | cytoplasm | - | HGNC_19708 or HGNC_21481 or HGNC_28335 or (HGNC_6535 and HGNC_6541) or HGNC_6535 or HGNC_6541 or HGNC_6544 | -